2026097.4 (emmamglass/Gardnerella_Pangenome): Glycine, serine and threonine metabolism
Organism: Bifidobacteriaceae bacterium VN002
10 reactions and 12 genes.
The model file names no subsystems; reactions are grouped by the subsystem or pathway that their identifiers have in BiGG, VMH, KEGG or MetaCyc, so a group may be only a fragment of its pathway.
The model names genes by KEGG entries, such as gvg:HMPREF0421_20795. These are probably homologs, not this organism's own genes.

1. L-O-Phosphoserine phosphohydrolase (rxn30983_c), EC 3.1.3.3
   phosphoserine + H2O => L-Serine + Phosphate  (cytosol)
   Genes: gvg:HMPREF0421_20795

2. L-Serine Ammonia-Lyase (rxn32961_c), EC 4.2.1.13, 4.3.1.17, 4.3.1.19
   L-Serine => NH3 + Pyruvate  (cytosol)
   Genes: gvg:HMPREF0421_20456

3. Aspartate Kinase (rxn27724_c), EC 2.7.2.4
   ATP + L-Aspartate <=> 4-Phospho-L-aspartate + ADP  (cytosol)
   Genes: gvg:HMPREF0421_20042 or blo:BL0493

4. Aspartate-Semialdehyde Dehydrogenase (rxn33374_c), EC 1.2.1.11
   NADPH + H+ + 4-Phospho-L-aspartate <=> L-Aspartate4-semialdehyde + NADP + Phosphate  (cytosol)
   Genes: kci:CKCE_0405 or gvg:HMPREF0421_20040

5. Homoserine Dehydrogenase (rxn27933_c), EC 1.1.1.3
   L-Homoserine + NAD <=> NADH + H+ + L-Aspartate4-semialdehyde  (cytosol)
   Genes: gvg:HMPREF0421_20315

6. Homoserine Dehydrogenase (rxn27932_c), EC 1.1.1.3
   NADP + L-Homoserine <=> NADPH + H+ + L-Aspartate4-semialdehyde  (cytosol)
   Genes: gvg:HMPREF0421_20315

7. ATP:L-homoserine O-phosphotransferase (rxn38153_c), EC 2.7.1.39
   ATP + L-Homoserine => O-Phospho-L-homoserine + ADP + H+  (cytosol)
   Genes: gvg:HMPREF0421_20316 or gvh:HMPREF9231_1047

8. O-Phospho-L-homoserine phospho-lyase (adding water) (rxn31088_c), EC 4.2.3.1, 4.2.99.2
   H2O + O-Phospho-L-homoserine => Phosphate + L-Threonine  (cytosol)
   Genes: gvh:HMPREF9231_0704

9. Creatine amidinohydrolase (rxn01142_c), EC 3.5.3.3
   Creatine + H2O => Urea + Sarcosine  (cytosol)
   Genes: bph:Bphy_6284

10. R09800 (rxn16641_c), EC 3.5.4.44
   Ectoine + H2O <=> (2S)-2-acetamido-4-aminobutanoate  (cytosol)
   Genes: rsq:Rsph17025_3177

Genes: gvg:HMPREF0421_20795, gvg:HMPREF0421_20042, blo:BL0493, kci:CKCE_0405, gvg:HMPREF0421_20040, gvg:HMPREF0421_20456, gvg:HMPREF0421_20315, gvg:HMPREF0421_20316, gvh:HMPREF9231_1047, bph:Bphy_6284, gvh:HMPREF9231_0704, rsq:Rsph17025_3177